A KEGG organism pathway
Organism: Owariibacterium komagatae (Prokaryotes > Bacteria > Clostridia > Owariibacterium)
Genes are placed on KEGG's reference pathway by orthology. The organism may not use every step.
Only part of this genome's gene assignments is listed here.

[Reaction sequence 1 (genes listed for only part of it)]
1) IMP => Xanthosine 5'-phosphate. Reaction R01130.
2) Xanthosine 5'-phosphate => GMP. ATP + Xanthosine 5'-phosphate + Ammonia <=> AMP + Diphosphate + GMP (R01230, EC 6.3.5.2). Catalysed by GMP synthase (glutamine-hydrolysing): guaA (Ruko_31730). Alternatively: ATP + Xanthosine 5'-phosphate + L-Glutamine + H2O <=> AMP + Diphosphate + GMP + L-Glutamate (R01231, EC 6.3.5.2). Catalysed by GMP synthase (glutamine-hydrolysing): guaA.
3) GMP <=> GDP. ATP + GMP <=> ADP + GDP (R00332, EC 2.7.4.8). Catalysed by guanylate kinase: gmk (Ruko_04430).
4) GDP <=> GTP. Reaction R00330.

[Further reactions]
* dUTP => dUMP. dUTP + H2O <=> dUMP + Diphosphate (R02100, EC 3.6.1.23). Catalysed by dUTP diphosphatase: dut (Ruko_25220).
* dUMP => dTMP. dUMP + 5,10-Methylenetetrahydrofolate <=> Dihydrofolate + dTMP (R02101, EC 2.1.1.45). Catalysed by thymidylate synthase: Ruko_17520.
* Inosine <=> Hypoxanthine. Inosine + Orthophosphate <=> Hypoxanthine + alpha-D-Ribose 1-phosphate (R01863, EC 2.4.2.1). Catalysed by purine-nucleoside phosphorylase: deoD (Ruko_33160).
* N6-(1,2-Dicarboxyethyl)-AMP => AMP. N6-(1,2-Dicarboxyethyl)-AMP <=> Fumarate + AMP (R01083, EC 4.3.2.2). Catalysed by adenylosuccinate lyase: purB (Ruko_24000).
* UMP <=> UDP. ATP + UMP <=> ADP + UDP (R00158, EC 2.7.4.22). Catalysed by uridylate kinase: pyrH (Ruko_00800).
* Guanosine <=> Guanine. Guanosine + Orthophosphate <=> Guanine + alpha-D-Ribose 1-phosphate (R02147, EC 2.4.2.1). Catalysed by purine-nucleoside phosphorylase: deoD.
* Adenine => Hypoxanthine. Adenine + H2O <=> Hypoxanthine + Ammonia (R01244, EC 3.5.4.2). Catalysed by adenine deaminase: ade (Ruko_17600).
* Hypoxanthine => IMP. IMP + Diphosphate <=> Hypoxanthine + 5-Phospho-alpha-D-ribose 1-diphosphate (R01132, EC 2.4.2.8). Catalysed by hypoxanthine phosphoribosyltransferase: hpt (Ruko_04990).
* dGTP => Deoxyguanosine. dGTP + H2O <=> Deoxyguanosine + Triphosphate (R01856, EC 3.1.5.1). Catalysed by dGTPase: Ruko_31590.
* dGMP => Deoxyguanosine. dGMP + H2O <=> Deoxyguanosine + Orthophosphate (R01968, EC 3.1.3.89). Catalysed by 5'-deoxynucleotidase: yfbR (Ruko_13670).
* Deoxyguanosine <=> Guanine. Deoxyguanosine + Orthophosphate <=> Guanine + 2-Deoxy-D-ribose 1-phosphate (R01969, EC 2.4.2.1). Catalysed by purine-nucleoside phosphorylase: deoD.
* Guanine => GMP. GMP + Diphosphate <=> Guanine + 5-Phospho-alpha-D-ribose 1-diphosphate (R01229, EC 2.4.2.8). Catalysed by hypoxanthine phosphoribosyltransferase: hpt.
* dGMP <=> dGDP. ATP + dGMP <=> ADP + dGDP (R02090, EC 2.7.4.8). Catalysed by guanylate kinase: gmk.
* Cytosine => Uracil. Cytosine + H2O <=> Uracil + Ammonia (R00974, EC 3.5.4.1). Catalysed by cytosine/creatinine deaminase: codA (Ruko_33620).
* Uracil => UMP. UMP + Diphosphate <=> Uracil + 5-Phospho-alpha-D-ribose 1-diphosphate (R00966, EC 2.4.2.9). Catalysed by uracil phosphoribosyltransferase: upp (Ruko_26160).
* Uridine => UMP. ATP + Uridine <=> ADP + UMP (R00964, EC 2.7.1.48). Catalysed by uridine kinase: udk (Ruko_13370), Ruko_33750.
* Uridine => UMP. GTP + Uridine <=> GDP + UMP (R00968, EC 2.7.1.48). Catalysed by uridine kinase: udk, Ruko_33750.
* Cytidine => CMP. ATP + Cytidine <=> ADP + CMP (R00513, EC 2.7.1.48). Catalysed by uridine kinase: udk, Ruko_33750.
* CMP <=> CDP. ATP + CMP <=> ADP + CDP (R00512, EC 2.7.4.25). Catalysed by CMP/dCMP kinase: cmk (Ruko_06300).
* Cytidine => CMP. GTP + Cytidine <=> GDP + CMP (R00517, EC 2.7.1.48). Catalysed by uridine kinase: udk, Ruko_33750.
* dUMP => Deoxyuridine. dUMP + H2O <=> Deoxyuridine + Orthophosphate (R02102, EC 3.1.3.89). Catalysed by 5'-deoxynucleotidase: yfbR.
* dCMP => Deoxycytidine. dCMP + H2O <=> Deoxycytidine + Orthophosphate (R01664, EC 3.1.3.89). Catalysed by 5'-deoxynucleotidase: yfbR.
* dCMP <=> dCDP. ATP + dCMP <=> ADP + dCDP (R01665, EC 2.7.4.25). Catalysed by CMP/dCMP kinase: cmk.
* dTMP => Thymidine. dTMP + H2O <=> Thymidine + Orthophosphate (R01569, EC 3.1.3.89). Catalysed by 5'-deoxynucleotidase: yfbR.
* dTTP => dTMP. dTTP + H2O <=> dTMP + Diphosphate (R11323, EC 3.6.1.9). Catalysed by nucleoside triphosphate diphosphatase: mazG (Ruko_33770).
* Adenosine <=> Adenine. Adenosine + Orthophosphate <=> Adenine + alpha-D-Ribose 1-phosphate (R01561, EC 2.4.2.1). Catalysed by purine-nucleoside phosphorylase: deoD.
* Xanthine => Xanthosine 5'-phosphate. Xanthosine 5'-phosphate + Diphosphate <=> Xanthine + 5-Phospho-alpha-D-ribose 1-diphosphate (R02142, EC 2.4.2.8). Catalysed by hypoxanthine phosphoribosyltransferase: hpt.
* Xanthosine <=> Xanthine. Xanthosine + Orthophosphate <=> Xanthine + alpha-D-Ribose 1-phosphate (R02297, EC 2.4.2.1). Catalysed by purine-nucleoside phosphorylase: deoD.
* ATP => AMP. ATP + H2O <=> AMP + Diphosphate (R00087, EC 3.6.1.9). Catalysed by nucleoside triphosphate diphosphatase: mazG.
* GTP => GMP. GTP + H2O <=> GMP + Diphosphate (R00426, EC 3.6.1.9). Catalysed by nucleoside triphosphate diphosphatase: mazG.
* UTP => UMP. UTP + H2O <=> UMP + Diphosphate (R00662, EC 3.6.1.9). Catalysed by nucleoside triphosphate diphosphatase: mazG.
* CTP => CMP. CTP + H2O <=> CMP + Diphosphate (R00515, EC 3.6.1.9). Catalysed by nucleoside triphosphate diphosphatase: mazG.
* XTP => Xanthosine 5'-phosphate. XTP + H2O <=> Xanthosine 5'-phosphate + Diphosphate (R02720, EC 3.6.1.66). Catalysed by XTP/dITP diphosphohydrolase: rdgB (Ruko_34370).
* dITP => 2'-Deoxyinosine 5'-phosphate. dITP + H2O <=> 2'-Deoxyinosine 5'-phosphate + Diphosphate (R03531, EC 3.6.1.66). Catalysed by XTP/dITP diphosphohydrolase: rdgB.
* 2'-Deoxyinosine 5'-phosphate => Deoxyinosine. 2'-Deoxyinosine 5'-phosphate + H2O <=> Deoxyinosine + Orthophosphate (R12958, EC 3.1.3.89). Catalysed by 5'-deoxynucleotidase: yfbR.
* Deoxyinosine <=> Hypoxanthine. Deoxyinosine + Orthophosphate <=> Hypoxanthine + 2-Deoxy-D-ribose 1-phosphate (R02748, EC 2.4.2.1). Catalysed by purine-nucleoside phosphorylase: deoD.
* dAMP => Deoxyadenosine. dAMP + H2O <=> Deoxyadenosine + Orthophosphate (R02088, EC 3.1.3.89). Catalysed by 5'-deoxynucleotidase: yfbR.
* Deoxyadenosine <=> Adenine. Deoxyadenosine + Orthophosphate <=> Adenine + 2-Deoxy-D-ribose 1-phosphate (R02557, EC 2.4.2.1). Catalysed by purine-nucleoside phosphorylase: deoD.

Name of this pathway: Nucleotide metabolism - Owariibacterium komagatae
KEGG pathway oko01232
Class: Pathway map
